Histidine metabolism in Listeria monocytogenes serotype 4b str. F2365
Subsystem of 265669.9 (emmamglass/PATHGENN), a genome-scale metabolic model of Listeria monocytogenes serotype 4b str. F2365. It holds 11 reactions and 15 genes.
The model file names no subsystems; reactions are grouped by the subsystem or pathway that their identifiers have in BiGG, VMH, KEGG or MetaCyc, so a group may be only a fragment of its pathway.
The model names genes by KEGG entries, such as lmf:LMOf2365_0597. These are probably homologs, not this organism's own genes.

reaction | equation | compartment | EC | gene rule | PMID
Phosphoribosyladenosine Triphosphate:Pyrophosphate Phosphoribosyltransferase | ATP + PRPP → Phosphoribosyl-ATP + PPi + H+ | cytosol | 2.4.2.17 | lmf:LMOf2365_0597 or lmf:LMOf2365_0598 | -
Phosphoribosyl-Atp Pyrophosphatase | H2O + Phosphoribosyl-ATP → PPi + 2 H+ + Phosphoribosyl-AMP | cytosol | 3.6.1.31 | lmf:LMOf2365_0590 | -
1-(5-phospho-D-ribosyl)-AMP 1,6-hydrolase | Phosphoribosyl-AMP + H2O ⇌ phosphoribosylformiminoaicar-phosphate | cytosol | 3.5.4.19 | lmf:LMOf2365_0591 | -
1-(5-Phosphoribosyl)-5-[(5-Phosphoribosylamino)Methylideneamino]Imidazole-4-Carboxamide Ketol-Isomerase | phosphoribosylformiminoaicar-phosphate ⇌ phosphoribulosylformimino-AICAR-phosphate | cytosol | 5.3.1.16 | lmf:LMOf2365_0593 or cbae:COR50_10460 | -
GLUTAMIDOTRANS-RXN | phosphoribulosylformimino-AICAR-phosphate + L-Glutamine → D-erythro-imidazol-glycerol-phosphate + L-Glutamate + H+ + AICAR | cytosol | 2.4.2.-, 4.1.3.-, 4.3.2.10 | lmf:LMOf2365_0592 or lmf:LMOf2365_0594 | -
5-Amino-2-oxopentanoate:2-oxoglutarate aminotransferase | imidazole acetol-phosphate + L-Glutamate ⇌ L-histidinol-phosphate + 2-Oxoglutarate | cytosol | 2.6.1.9 | lmf:LMOf2365_1954 or srd:SD10_01250 | -
HISTIDPHOS-RXN | H2O + L-histidinol-phosphate → L-Histidinol + Phosphate | cytosol | 3.1.3.15 | lmf:LMOf2365_0599 or roo:G5S37_31840 | -
Histidinol dehydrogenase | NAD + L-Histidinol ⇌ NADH + H+ + L-Histidinal | cytosol | 1.1.1.23 | lmf:LMOf2365_0596 | -
Histidinal dehydrogenase | L-Histidinal + H2O + NAD ⇌ L-Histidine + NADH + 2 H+ | cytosol | 1.1.1.23 | lmf:LMOf2365_0596 | -
D-erythro-1-(Imidazol-4-yl)glycerol 3-phosphate hydro-lyase | D-erythro-imidazol-glycerol-phosphate → H2O + imidazole acetol-phosphate | cytosol | 4.2.1.19 | lmf:LMOf2365_0595 | -
4-imidazolone-5-propanoate amidohydrolase | 4-Imidazolone-5-propanoate + H2O → N-Formimino-L-glutamate | cytosol | 3.5.2.7 | cace:CACET_c32540 | -

Genes: lmf:LMOf2365_0592, lmf:LMOf2365_0594, lmf:LMOf2365_1954, srd:SD10_01250, lmf:LMOf2365_0599, roo:G5S37_31840, lmf:LMOf2365_0591, lmf:LMOf2365_0593, cbae:COR50_10460, lmf:LMOf2365_0596, lmf:LMOf2365_0597, lmf:LMOf2365_0598, lmf:LMOf2365_0590, lmf:LMOf2365_0595, cace:CACET_c32540